Tryptophan metabolism in Lactiplantibacillus plantarum
Subsystem of Lactobacillus plantarum strain P86 (Tjmoutinho/Lactobacillus), a genome-scale metabolic model of Lactiplantibacillus plantarum. It holds 4 reactions and 3 genes.
The model file names no subsystems; reactions are grouped by the subsystem or pathway that their identifiers have in BiGG, VMH, KEGG or MetaCyc, so a group may be only a fragment of its pathway.

1. rxn03366, EC 1.2.1.-
   H2O + NADP + 5-(2'-Formylethyl)-4,6-dihydroxypicolinate <=> NADPH + 2 H+ + 5-(2'-Carboxyethyl)-4,6-dihydroxypicolinate  (cytosol)
   Genes: 1590_._333_._peg_._671

2. rxn03365, EC 1.2.1.-
   H2O + NAD + 5-(2'-Formylethyl)-4,6-dihydroxypicolinate <=> NADH + 2 H+ + 5-(2'-Carboxyethyl)-4,6-dihydroxypicolinate  (cytosol)
   Genes: 1590_._333_._peg_._671

3. 2-oxoadipate dehydrogenase complex, EC 1.2.4.2, 1.8.1.4, 2.3.1.61
   NAD + CoA + H+ + 2-Oxoadipate <=> NADH + CO2 + Glutaryl-CoA  (cytosol)
   Genes: 1590_._333_._peg_._2135

4. Indole-3-acetamide amidohydrolase, EC 3.5.1.4
   H2O + Indole-3-acetamide => NH3 + Indoleacetate  (cytosol)
   Genes: 1590_._333_._peg_._520

Genes: 1590_._333_._peg_._671, 1590_._333_._peg_._2135, 1590_._333_._peg_._520